# De Novo Triacylglycerol Biosynthesis TG(18:1(11Z)/22:5(4Z,7Z,10Z,13Z,16Z)/22:5(7Z,10Z,13Z,16Z,19Z)) (SMP0066359, PW067369)

Organism: Mus musculus
Category: Metabolic

## Reactions
1. NADH + Dihydroxyacetone phosphate + Hydrogen Ion => NAD + Glycerol 3-phosphate; catalysed by Glycerol-3-phosphate dehydrogenase [NAD(+)], cytoplasmic (Gpd1)
2. Glycerol 3-phosphate + cis-Vaccenoyl-CoA => Coenzyme A + LPA(18:1(11Z)/0:0); catalysed by Glycerol-3-phosphate acyltransferase 1, mitochondrial (Gpam)
3. Transport: LPA(18:1(11Z)/0:0) [Mitochondrial Outer Membrane] => LPA(18:1(11Z)/0:0) [Endoplasmic Reticulum Membrane]
4. Osbondoyl-CoA + LPA(18:1(11Z)/0:0) => Coenzyme A + PA(18:1(11Z)/22:5(4Z,7Z,10Z,13Z,16Z)); catalysed by 1-acyl-sn-glycerol-3-phosphate acyltransferase beta (Agpat2)
5. Water + PA(18:1(11Z)/22:5(4Z,7Z,10Z,13Z,16Z)) => DG(18:1(11Z)/22:5(4Z,7Z,10Z,13Z,16Z)/0:0) + Phosphate; catalysed by Phosphatidate phosphatase LPIN1 (Lpin1)
6. Clupanodonoyl-CoA + DG(18:1(11Z)/22:5(4Z,7Z,10Z,13Z,16Z)/0:0) => Coenzyme A + TG(18:1(11Z)/22:5(4Z,7Z,10Z,13Z,16Z)/22:5(7Z,10Z,13Z,16Z,19Z)); catalysed by Diacylglycerol O-acyltransferase 1 (Dgat1)

## Linked pathways
Glycolysis via Dihydroxyacetone phosphate

## Proteins
Diacylglycerol O-acyltransferase 1 (Dgat1, Q9Z2A7); Glycerol-3-phosphate acyltransferase 1, mitochondrial (Gpam, Q61586); Phosphatidate phosphatase LPIN1 (Lpin1, Q91ZP3); 1-acyl-sn-glycerol-3-phosphate acyltransferase beta (Agpat2, Q8K3K7); Glycerol-3-phosphate dehydrogenase [NAD(+)], cytoplasmic (Gpd1, P13707)

## Metabolites
Clupanodonoyl-CoA; Coenzyme A; DG(18:1(11Z)/22:5(4Z,7Z,10Z,13Z,16Z)/0:0); Dihydroxyacetone phosphate; Glycerol 3-phosphate; Hydrogen Ion; LPA(18:1(11Z)/0:0); NAD; NADH; Osbondoyl-CoA; PA(18:1(11Z)/22:5(4Z,7Z,10Z,13Z,16Z)); Phosphate; TG(18:1(11Z)/22:5(4Z,7Z,10Z,13Z,16Z)/22:5(7Z,10Z,13Z,16Z,19Z)); Water; cis-Vaccenoyl-CoA

## Summary
A triglyceride (TG, triacylglycerol, TAG, or triacylglyceride) is an ester derived from glycerol and three fatty acids. Triglycerides are the main constituents of body fat in humans and other animals, as well as vegetable fat. They are also present in the blood to enable the bidirectional transference of adipose fat and blood glucose from the liver, and are a major component of human skin oils (Wikipedia). De novo biosynthesis of triglycerides is also known as the phosphatidic acid pathway, and it is mainly associated with the liver and adipose tissue. All membrane-localized enzymes are coloured dark green in the image. First, dihydroxyacetone phosphate (or glycerone phosphate) from glycolysis is used by the cytosolic enzyme glycerol-3-phosphate dehydrogenase [NAD(+)] to synthesize sn-glycerol 3-phosphate. Second, the mitochondrial outer membrane enzyme glycerol-3-phosphate acyltransferase esterifies an acyl-group to the sn-1 position of sn-glycerol 3-phosphate to form 1-acyl-sn-glycerol 3-phosphate (lysophosphatidic acid or LPA). The next three steps are localized to the endoplasmic reticulum membrane. The enzyme 1-acyl-sn-glycerol-3-phosphate acyltransferase converts LPA into phosphatidic acid (1,2-diacyl-sn-glycerol 3-phosphate) by esterifying an acyl-group to the sn-2 position of the glycerol backbone. Next, magnesium-dependent phosphatidate phosphatase catalyzes the conversion of phosphatidic acid into diacylglycerol. Last, the enzyme diacylglycerol O-acyltransferase synthesizes triacylglycerol from diacylglycerol and a fatty acyl-CoA.